One subsystem of 486698.10 (emmamglass/ProbioticsAndWomensHealth), a genome-scale metabolic model of Mycobacterium riyadhense: 52 reactions and 64 genes.
The model file names no subsystems; reactions are grouped by the subsystem or pathway that their identifiers have in BiGG, VMH, KEGG or MetaCyc, so a group may be only a fragment of its pathway.
The model names genes by KEGG entries, such as afo:Afer_0808. These are probably homologs, not this organism's own genes.

1. S-Adenosyl-L-Methionine:1-Precorrin-6Y C5,15-Methyltransferase (C-12-Decarboxylating), EC 2.1.1.132
   Precorrin 6B + 2 S-Adenosyl-L-methionine ⇌ Precorrin 8 + CO2 + 2 S-Adenosyl-homocysteine + 2 H+  (cytosol)
   Genes: afo:Afer_0808 or mcx:BN42_30383

2. S-Adenosyl-L-Methionine:Cobalt-Precorrin-5B (C1)-Methyltransferase, EC 2.1.1.195
   Cobalt-precorrin 5B + S-Adenosyl-L-methionine ⇌ S-Adenosyl-homocysteine + H+ + Cobalt-precorrin 6  (cytosol)
   Genes: pth:PTH_0951 or fpra:CG447_11805

3. Uroporphyrinogen Methyltransferase, EC 2.1.1.107
   2 S-Adenosyl-L-methionine + UroporphyrinogenIII ⇌ 2 S-Adenosyl-homocysteine + H+ + Precorrin 2  (cytosol)
   Genes: mhad:B586_15060 or mcq:BN44_10566 or xce:Xcel_1626

4. S-Adenosyl-L-methionine:precorrin-3B C17-methyltransferase, EC 2.1.1.131
   Precorrin 3B + S-Adenosyl-L-methionine ⇌ Precorrin 4 + S-Adenosyl-homocysteine + 2 H+  (cytosol)
   Genes: mkn:MKAN_01830

5. precorrin-3B C17-methyltransferase, EC 2.1.1.131
   Cobalt-precorrin 3 + S-Adenosyl-L-methionine ⇌ Cobalt-precorrin 4 + S-Adenosyl-homocysteine + H+  (cytosol)
   Genes: mkn:MKAN_01830

6. S-Adenosyl-L-methionine:precorrin-4 C20-methyltransferase, EC 2.1.1.130
   S-Adenosyl-L-methionine + Precorrin 2 ⇌ Precorrin 3A + S-Adenosyl-homocysteine + H+  (cytosol)
   Genes: mkn:MKAN_01830

7. S-adenosyl-L-methionine:cobalt-factor-II C20-methyltransferase, EC 2.1.1.151
   S-Adenosyl-L-methionine + Cobalt-precorrin 2 ⇌ Cobalt-factor III + S-Adenosyl-homocysteine + H+  (cytosol)
   Genes: mkn:MKAN_01830

8. S-adenosyl-L-methionine:precorrin-4 C11 methyltransferase, EC 2.1.1.133
   S-Adenosyl-L-methionine + Precorrin 4 ⇌ Precorrin 5 + S-Adenosyl-homocysteine + H+  (cytosol)
   Genes: mkn:MKAN_01860

9. Precorrin-4 C11-Methyltransferase, EC 2.1.1.133
   S-Adenosyl-L-methionine + Cobalt-precorrin 4 ⇌ Cobalt-precorrin 5 + S-Adenosyl-homocysteine  (cytosol)
   Genes: mkn:MKAN_01860

10. Precorrin 5 <=> Precorrin 6X, EC 2.1.1.152
   H2O + S-Adenosyl-L-methionine + Precorrin 5 ⇌ S-Adenosyl-homocysteine + Acetate + 2 H+ + Precorrin 6A  (cytosol)
   Genes: mbry:B1812_16085 or mkn:MKAN_09045

11. precorrin-6Y:NADP+ oxidoreductase, EC 1.3.1.54
   NADP + Precorrin 6B ⇌ Precorrin 6A + NADPH + H+  (cytosol)
   Genes: myo:OEM_22680

12. precorrin-3A,NADH:oxygen oxidoreductase (20-hydroxylating), EC 1.14.13.83
   NADH + O2 + 2 H+ + Precorrin 3A ⇌ H2O + NAD + Precorrin 3B  (cytosol)
   Genes: mcz:BN45_50371

13. S-Adenosyl-L-methionine:uroporphyrin-III C-methyltransferase, EC 1.3.1.76
   Precorrin 2 + NAD ⇌ NADH + 2 H+ + Sirohydrochlorin  (cytosol)
   Genes: mhad:B586_15060 or xce:Xcel_1626

14. Anaerobic Cobalt Chelatase, EC 4.99.1.3
   Co2+ + Sirohydrochlorin ⇌ Cobalt-precorrin 2 + 2 H+  (cytosol)
   Genes: kal:KALB_1452 or afo:Afer_0799 or erz:ER308_09765

15. Sirohydrochlorin Ferrochelatase, EC 4.99.1.4
   Sirohydrochlorin + Fe2+ ⇌ Siroheme + 2 H+  (cytosol)
   Genes: mhad:B586_15060 or xce:Xcel_1626

16. precorrin-6A reductase, EC 1.3.1.54
   Cobalt-precorrin 6 + NADPH + 2 H+ ⇌ Cobalt-precorrin 6B + NADP  (cytosol)
   Genes: myo:OEM_22680

17. Precorrin 8X 11,12-methylmutase, EC 5.4.1.2, 5.4.99.61
   3 H+ + Precorrin 8 ⇌ Hydrogenobyrinate  (cytosol)
   Genes: mhad:B586_10810

18. rxn06887, EC 6.3.5.9
   Hydrogenobyrinate + 2 H2O + 2 ATP + 2 L-Glutamine ⇌ Hydrogenobyrinate diamide + 2 ADP + 2 Phosphate + 2 L-Glutamate + 2 H+  (cytosol)
   Genes: agl:PYTT_2513 or mcx:BN42_40835

19. Cobyrinate:L-Glutamine Amido-Ligase (Adp-Forming), EC 6.3.5.11
   Cobyrinate + 2 H2O + 2 ATP + 2 L-Glutamine ⇌ Cob(II)yrinate diamide + 2 ADP + 2 Phosphate + 2 L-Glutamate + 2 H+  (cytosol)
   Genes: agl:PYTT_2513 or mcx:BN42_40835

20. adenosylcobyric acid synthase (glutamine-hydrolysing), EC 6.3.5.10
   4 H2O + 4 ATP + 4 L-Glutamine + Adenosyl cobyrinate diamide ⇌ Adenosylcobyric acid + 4 ADP + 4 Phosphate + 4 L-Glutamate + 4 H+  (cytosol)
   Genes: mwo:MWSIV6_1163 or mkn:MKAN_24560

21. Adenosylcobinamide-Phosphate Synthase, EC 6.3.1.10
   (R)-1-Aminopropan-2-yl phosphate + Adenosylcobyric acid + ATP ⇌ ADP + Phosphate + H+ + Adenosyl cobinamide phosphate  (cytosol)
   Genes: mcz:BN45_50567

22. rxn04413, EC 2.7.1.156
   GTP + Adenosyl cobinamide ⇌ Adenosyl cobinamide phosphate + GDP + H+  (cytosol)
   Genes: fal:FRAAL5138 or mkn:MKAN_02945

23. Adenosyl cobinamide phosphate guanyltransferase, EC 2.7.7.62
   GTP + Adenosyl cobinamide phosphate ⇌ Adenosylcobinamide-GDP + PPi  (cytosol)
   Genes: fal:FRAAL5138 or mkn:MKAN_02945

24. Cobs, EC 2.7.8.26
   alpha-Ribazole + Adenosylcobinamide-GDP ⇌ H+ + GMP + Calomide  (cytosol)
   Genes: mhad:B586_10125

25. Atp:Cob(I)Alamin Co-Beta-Adenosyltransferase, EC 2.5.1.17
   Cbl + ATP ⇌ Calomide + Triphosphate  (cytosol)
   Genes: mcz:BN45_30386 or mkn:MKAN_24750

26. ATP:cobinamide Cobeta-adenosyltransferase, EC 2.5.1.17
   Cobinamide + ATP ⇌ Adenosyl cobinamide + Triphosphate  (cytosol)
   Genes: mcz:BN45_30386 or mkn:MKAN_24750

27. ATP:cob(I)yrinic acid-a,c-diamide Cobeta-adenosyltransferase, EC 2.5.1.17
   Cob(I)yrinate diamide + ATP ⇌ Adenosyl cobyrinate diamide + Triphosphate  (cytosol)
   Genes: mcz:BN45_30386 or mkn:MKAN_24750

28. Adenosyl cobinamide kinase, EC 2.7.1.156
   Adenosyl cobinamide + ATP ⇌ Adenosyl cobinamide phosphate + ADP + H+  (cytosol)
   Genes: fal:FRAAL5138 or mkn:MKAN_02945

29. adenosylcobyric acid:(R)-1-aminopropan-2-ol ligase (ADP-forming), EC 6.3.1.10
   1-Aminopropan-2-ol + ATP + Adenosylcobyric acid ⇌ ADP + Phosphate + H+ + Adenosyl cobinamide  (cytosol)
   Genes: mcz:BN45_50567

30. Hydrogenobyrinic-Acid-A,C-Diamide:Cobalt Cobalt-Ligase (Adp-Forming), EC 6.6.1.2
   H2O + ATP + Co2+ + Hydrogenobyrinate diamide ⇌ ADP + Phosphate + 5 H+ + Cob(II)yrinate diamide  (cytosol)
   Genes: mmal:CKJ54_11035

31. RXN-5285, EC 1.3.1.33
   Divinylprotochlorophyllide + NADPH + H+ ⇌ Divinyl chlorophyllide a + NADP  (cytosol)
   Genes: sync:CB0101_07640 or cgc:Cyagr_2400 or cyj:Cyan7822_2743

32. 4VCR, EC 1.3.1.75
   NADP + Chlorophyllide ⇌ NADPH + H+ + Divinyl chlorophyllide a  (cytosol)
   Genes: cte:CT1063

33. Chlorophyllide-a:NADP+ 7,8-oxidoreductase, EC 1.3.1.33
   Chlorophyllide + NADP ⇌ Protochlorophyllide + NADPH + H+  (cytosol)
   Genes: sync:CB0101_07640 or cgc:Cyagr_2400 or cyj:Cyan7822_2743

34. chlorophyllide-a:NADP+ oxidoreductase, EC 1.3.1.75
   NADPH + H+ + Divinylprotochlorophyllide ⇌ NADP + Protochlorophyllide  (cytosol)
   Genes: cte:CT1063

35. (S)-4-Amino-5-oxopentanoate 4,5-aminomutase, EC 5.4.3.8
   L-Glutamate1-semialdehyde ⇌ 5-Aminolevulinate  (cytosol)
   Genes: mshg:MSG_04342 or mtu:Rv0524 or nfa:NFA_14400 or kal:KALB_8419

36. 5-Aminolevulinate hydro-lyase(adding 5-aminolevulinate and, EC 4.2.1.24
   2 5-Aminolevulinate → Porphobilinogen + 2 H2O + H+  (cytosol)
   Genes: mid:MIP_06870

37. (4-[2-carboxyethyl]-3-[carboxymethyl]pyrrol-2-yl)methyltransferase (hydrolysing), EC 2.5.1.61, 4.3.1.8
   H2O + 4 Porphobilinogen → 4 NH3 + Hydroxymethylbilane  (cytosol)
   Genes: mkn:MKAN_18490

38. Hydroxymethylbilane hydro-lyase(cyclizing), EC 4.2.1.75
   Hydroxymethylbilane ⇌ UroporphyrinogenIII + H2O  (cytosol)
   Genes: trs:Terro_1215 or ial:IALB_0540 or mmi:MMAR_0520 or mcq:BN44_10566 or mll:B1R94_15525

39. Uroporphyrinogen Iii Decarboxylase, EC 4.1.1.37
   4 H+ + UroporphyrinogenIII → 4 CO2 + CoproporphyrinogenIII  (cytosol)
   Genes: mhad:B586_14405

40. Coproporphyrinogen-Iii:S-Adenosyl-L-Methionine Oxidoreductase(Decarboxylating), EC 1.3.98.3, 1.3.99.22
   CoproporphyrinogenIII + 2 S-Adenosyl-L-methionine ⇌ 2 CO2 + 2 L-Methionine + ProtoporphyrinogenIX + 2 5'-Deoxyadenosine  (cytosol)
   Genes: tro:trd_1436

41. Protoporphyrinogen Oxidase (Ppox), EC 1.3.3.4
   2 ProtoporphyrinogenIX + 3 O2 ⇌ 6 H2O + 2 Protoporphyrin  (cytosol)
   Genes: mtu:Rv2677c

42. FCLT, EC 4.99.1.1
   Protoporphyrin + Fe2+ ⇌ Heme + 2 H+  (cytosol)
   Genes: mcx:BN42_21410 or acij:JS278_00702

43. Heme O Biosynthesis, EC 2.5.1.-
   Heme + Farnesyldiphosphate + H2O ⇌ hemeO + PPi + H+  (cytosol)
   Genes: mchi:AN480_16705

44. Magnesium-protoporphyrin IX chelatase, EC 6.6.1.1
   Mg + H2O + ATP + Protoporphyrin ⇌ Mg-protoporphyrin IX + ADP + Phosphate + 3 H+  (cytosol)
   Genes: mfj:MFLOJ_15700 or mcq:BN44_11059 or rcp:RCAP_rcc00677 or mka:MK0192 or mtuh:I917_06755

45. 3-vinylbacteriochlorophyllide-a:ferredoxin oxidoreductase
   2 H+ + Chlorophyllide + Reducedferredoxin ⇌ 2-deacetyl-2-vinyl bacteriochlorophyllide a + Oxidizedferredoxin  (cytosol)
   Genes: amv:ACMV_18790

46. 3-hydroxyethylbacteriochlorophyllide-a:ferredoxin oxidoreductase
   2-devinyl-2-hydroxyethylchlorophyllide a + 2 H+ + Reducedferredoxin ⇌ 3-Hydroxyethylbacteriochlorophyllide a + Oxidizedferredoxin  (cytosol)
   Genes: amv:ACMV_18790

47. Ferroxidase, Iron Ii:Oxygen Oxidoreductase, EC 1.16.3.1
   O2 + 4 H+ + 4 Fe2+ ⇌ 4 fe3 + 2 H2O  (cytosol)
   Genes: mtu:Rv3841 or mtu:Rv1876 or mkn:MKAN_10185

48. CobT, EC 2.4.2.21
   Dimethylbenzimidazole + Nicotinate ribonucleotide ⇌ H+ + Niacin + alpha-Ribazole 5'-phosphate  (cytosol)
   Genes: bpsa:BBU_1201 or mtu:Rv2207

49. alpha-ribazole 5-phosphate phosphatase, EC 3.1.3.73
   alpha-Ribazole 5'-phosphate + H2O → alpha-Ribazole + Phosphate  (cytosol)
   Genes: sclf:BB341_20540 or mir:OCQ_47910 or mid:MIP_07095 or mkn:MKAN_03240

50. Bilirubin:oxygen oxidoreductase, EC 1.3.3.5
   2 Bilirubin + O2 → 2 Biliverdin + 2 H2O  (cytosol)
   Genes: pue:FV140_01735

51. RXN-10642, EC 4.1.1.37
   UroporphyrinogenI + 4 H+ → CoproporphyrinogenI + 4 CO2  (cytosol)
   Genes: mhad:B586_14405

52. precorrin-8X methylmutase, EC 5.4.1.2, 5.4.99.60
   Cobalt-precorrin 8 ⇌ H+ + Cobyrinate  (cytosol)
   Genes: mhad:B586_10810

Subsystem: Porphyrin and chlorophyll metabolism